AGORA2 Streptococcus pneumoniae GA47210: Hyaluronan metabolism
Organism: Streptococcus pneumoniae GA47210
3 reactions.

reaction | equation | compartment | EC | gene rule | PMID
beta-glucuronidase, hyaluronan degradation | H2O + hyaluronan => D-glucuronate + hyaluronan degradation product 1 | extracellular space | 3.2.1.31 | - | -
beta-N-acetylhexosaminidase, hyaluronan degradation | H2O + hyaluronan degradation product 1 => N-acetyl-D-glucosamine + hyaluronan biosynthesis, precursor 1 | extracellular space | 3.2.1.52 | - | -
beta-glucuronidase, hyaluronan degradation | 2 H2O + hyaluronan biosynthesis, precursor 1 => N-acetyl-D-glucosamine + D-glucuronate | extracellular space | 3.2.1.31 | - | -